EMBL GEMs Paenibacillus daejeonensis DSM 15491: Nucleotide Salvage Pathway
Organism: Paenibacillus daejeonensis DSM 15491
94 reactions and 71 genes.
The model file names no subsystems; reactions are grouped by the subsystem or pathway that their identifiers have in BiGG, VMH, KEGG or MetaCyc, so a group may be only a fragment of its pathway.

reaction | equation | compartment | EC | gene rule | PMID
ADK1: Adenylate kinase | AMP + ATP <-> 2 ADP | cytosol | 2.7.4.3 | WP_020620157.1 | -
ADNCYC: Adenylate cyclase | ATP -> CAMP + Diphosphate | cytosol | 4.6.1.1 | WP_020616913.1 or WP_020620936.1 | -
PDE1: 3',5'-cyclic-nucleotide phosphodiesterase | CAMP + H2O -> AMP + H+ | cytosol | 3.1.4.53 | WP_020618212.1 or WP_083938194.1 | -
ATPHs: ATP amine hydrolysis (spontaneous) | ATP + H+ + H2O -> ITP + Ammonium | cytosol | 3.5.4.18 | none (spontaneous) | -
NTP10: Nucleoside-triphosphatase (ITP) | H2O + ITP -> H+ + IDP + Phosphate | cytosol | 3.6.1.5 | WP_020615359.1 | -
NTPP9: Nucleoside triphosphate pyrophosphorylase (itp) | H2O + ITP -> H+ + IMP + Diphosphate | cytosol | 3.6.1.8 | WP_020620846.1 | -
NTD11: 5'-nucleotidase (IMP) | H2O + IMP -> Inosine + Phosphate | cytosol | 3.1.3.5 | WP_020617909.1 | -
INSH: Inosine hydrolase | H2O + Inosine -> Hypoxanthine + D-Ribose | cytosol | 3.2.2.8 | WP_020618722.1 or WP_020620328.1 | -
HXAND: Hypoxanthine dehydrogenase | H2O + Hypoxanthine + NAD+ -> H+ + NADH + Xanthine | cytosol | 1.17.1.4 | WP_020614909.1 or WP_020614910.1 or WP_020614911.1 or WP_020618715.1 or WP_020618716.1 | -
PUNP7: Purine-nucleoside phosphorylase (Xanthosine) | Phosphate + Xanthosine <-> Alpha-D-Ribose 1-phosphate + Xanthine | cytosol | 2.4.2.1 | WP_020616748.1 | -
PUNP1: Purine-nucleoside phosphorylase (Adenosine) | Adenosine + Phosphate <-> Adenine + Alpha-D-Ribose 1-phosphate | cytosol | 2.4.2.1 | WP_020616748.1 | -
ADPT: Adenine phosphoribosyltransferase | Adenine + 5-Phospho-alpha-D-ribose 1-diphosphate -> AMP + Diphosphate | cytosol | 2.4.2.8 | WP_020615837.1 | -
PUNP2: Purine-nucleoside phosphorylase (Deoxyadenosine) | Deoxyadenosine + Phosphate <-> 2-Deoxy-D-ribose 1-phosphate + Adenine | cytosol | 2.4.2.1 | WP_020616748.1 | -
DURIPP: Deoxyuridine phosphorylase | Deoxyuridine + Phosphate <-> 2-Deoxy-D-ribose 1-phosphate + Uracil | cytosol | 2.4.2.4 | WP_020616746.1 or WP_020616748.1 | -
PUNP4: Purine-nucleoside phosphorylase (Deoxyguanosine) | Deoxyguanosine + Phosphate <-> 2-Deoxy-D-ribose 1-phosphate + Guanine | cytosol | 2.4.2.4 | WP_020616748.1 | -
PUNP6: Purine-nucleoside phosphorylase (Deoxyinosine) | Deoxyinosine + Phosphate <-> 2-Deoxy-D-ribose 1-phosphate + Hypoxanthine | cytosol | 2.4.2.4 | WP_020616748.1 | -
TMDPP: Thymidine phosphorylase | Phosphate + Thymidine <-> 2-Deoxy-D-ribose 1-phosphate + Thymine | cytosol | 2.4.2.4 | WP_020616746.1 | -
HXPRT: Hypoxanthine phosphoribosyltransferase (Hypoxanthine) | Hypoxanthine + 5-Phospho-alpha-D-ribose 1-diphosphate -> IMP + Diphosphate | cytosol | 2.4.2.8 | WP_020620858.1 | -
PUNP5: Purine-nucleoside phosphorylase (Inosine) | Inosine + Phosphate <-> Hypoxanthine + Alpha-D-Ribose 1-phosphate | cytosol | 2.4.2.15 | WP_020616748.1 | -
PUNP3: Purine-nucleoside phosphorylase (Guanosine) | Guanosine + Phosphate <-> Guanine + Alpha-D-Ribose 1-phosphate | cytosol | 2.4.2.15 | WP_020616748.1 | -
GUAPRT: Guanine phosphoribosyltransferase | Guanine + 5-Phospho-alpha-D-ribose 1-diphosphate -> GMP + Diphosphate | cytosol | 2.4.2.8 | WP_020615837.1 or WP_020620858.1 | -
GK1: Guanylate kinase (GMP:ATP) | ATP + GMP <-> ADP + GDP | cytosol | 2.7.4.8 | WP_020615369.1 | -
NTD9: 5'-nucleotidase (GMP) | GMP + H2O -> Guanosine + Phosphate | cytosol | 3.1.3.5 | WP_020617909.1 | -
PYNP2r: Pyrimidine-nucleoside phosphorylase (uracil) | Phosphate + Uridine <-> Alpha-D-Ribose 1-phosphate + Uracil | cytosol | 2.4.2.3 | WP_020616121.1 or WP_020616746.1 | -
PYROX: Pyrimidine oxygenase | H+ + NADH + O2 + Uracil -> NAD+ + Ureidoacrylate peracid | cytosol | - | - | -
URACPAH: Peroxyureidoacrylate hydrolase | H2O + Ureidoacrylate peracid -> Carbamate + H+ + Peroxyaminoacrylate | cytosol | 3.5.1.110 | WP_020620500.1 | -
CBMD: Carbamate deaminase | Carbamate + 2 H+ -> CO2 + Ammonium | cytosol | 4.2.1.104 | none (spontaneous) | -
POAACR: Peroxyaminoacrylate reductase | NADH + Peroxyaminoacrylate -> 3-Aminoacrylate + H2O + NAD+ | cytosol | - | WP_020617450.1 or WP_020620823.1 | -
3AMACHYD: 3-aminoacrylate hydrolase | 3-Aminoacrylate + H+ + H2O -> Malonate semialdehyde + Ammonium | cytosol | 3.5.1.- | WP_020617911.1 or WP_020620778.1 | -
UPPRT: Uracil phosphoribosyltransferase | 5-Phospho-alpha-D-ribose 1-diphosphate + Uracil -> Diphosphate + UMP | cytosol | 2.4.2.9 | WP_020615557.1 or WP_020619472.1 | -
NTD2: 5'-nucleotidase (UMP) | H2O + UMP -> Phosphate + Uridine | cytosol | 3.1.3.5 | WP_020616315.1 or WP_020617909.1 or WP_020617933.1 | -
UMPK: UMP kinase | ATP + UMP <-> ADP + UDP | cytosol | 2.7.4.4 | WP_020615253.1 or WP_020616702.1 | -
XAND: Xanthine dehydrogenase | H2O + NAD+ + Xanthine -> H+ + NADH + Urate | cytosol | 1.17.1.4 | WP_020614909.1 or WP_020614910.1 or WP_020614911.1 or WP_020618715.1 or WP_020618716.1 | -
XPPT: Xanthine phosphoribosyltransferase | 5-Phospho-alpha-D-ribose 1-diphosphate + Xanthine -> Diphosphate + Xanthosine 5'-phosphate | cytosol | 2.4.2.8 | WP_020616873.1 | -
NTD10: 5'-nucleotidase (XMP) | H2O + Xanthosine 5'-phosphate -> Phosphate + Xanthosine | cytosol | 3.1.3.5 | WP_020617909.1 | -
XTSNH: Xanthosine hydrolase | H2O + Xanthosine -> D-Ribose + Xanthine | cytosol | 3.2.2.1 | WP_020618722.1 or WP_020620328.1 | -
CSND: Cytosine deaminase | Cytosine + H+ + H2O -> Ammonium + Uracil | cytosol | 3.5.4.1 | WP_020617977.1 or WP_020618202.1 or WP_020619161.1 | -
CYTK1: Cytidylate kinase (CMP) | ATP + CMP <-> ADP + CDP | cytosol | 2.7.4.25 | WP_020616702.1 | -
NDPK3: Nucleoside-diphosphate kinase (ATP:CDP) | ATP + CDP <-> ADP + CTP | cytosol | 2.7.4.6 | WP_020616677.1 | -
NTP5: Nucleoside-triphosphatase (CTP) | CTP + H2O -> CDP + H+ + Phosphate | cytosol | 3.6.1.5 | WP_020615359.1 | -
RNDR3: Ribonucleoside-diphosphate reductase (CDP) | CDP + Reduced thioredoxin -> DCDP + H2O + Oxidized thioredoxin | cytosol | 1.17.4.1 | WP_020616861.1 or WP_020616917.1 or (WP_020617607.1 and WP_020617608.1) | -
CYTK2: Cytidylate kinase (dCMP) | ATP + DCMP <-> ADP + DCDP | cytosol | 2.7.4.25 | WP_020616702.1 | -
NDPK7: Nucleoside-diphosphate kinase (ATP:dCDP) | ATP + DCDP <-> ADP + DCTP | cytosol | 2.7.4.6 | WP_020616677.1 | -
NTPP3: Nucleoside triphosphate pyrophosphorylase (dctp) | DCTP + H2O -> DCMP + H+ + Diphosphate | cytosol | 3.6.1.65 | WP_020614828.1 or WP_020620491.1 or WP_020620846.1 or WP_083937928.1 | -
NTD3: 5'-nucleotidase (dCMP) | DCMP + H2O -> Deoxycytidine + Phosphate | cytosol | 3.1.3.89 | WP_020617487.1 or WP_020617909.1 | -
DCYTD: Deoxycytidine deaminase | Deoxycytidine + H+ + H2O -> Deoxyuridine + Ammonium | cytosol | 3.5.4.5 | WP_020615514.1 or WP_020615629.1 | -
NTPP4: Nucleoside triphosphate pyrophosphorylase (ctp) | CTP + H2O -> CMP + H+ + Diphosphate | cytosol | 3.6.1.8 | WP_020614828.1 or WP_020620491.1 or WP_020620846.1 | -
RNTR3: Ribonucleoside triphosphate reductase  CTP | CTP + Reduced thioredoxin -> DCTP + H2O + Oxidized thioredoxin | cytosol | 1.17.4.2 | WP_020616070.1 | -
DGUNC: Diguanylate cyclase | 2 GTP -> 2 Diphosphate + Cyclic diguanosine monophosphate | cytosol | - | WP_020615162.1 or WP_020615175.1 or WP_020615391.1 or WP_020615985.1 or WP_020616718.1 or WP_020617000.1 or WP_020617263.1 or WP_020617612.1 or WP_020618576.1 or WP_026297522.1 or WP_040716072.1 | -
GTPH1: GTP diphosphohydrolase | GTP + 2 H2O -> GMP + 2 H+ + 2 Phosphate | cytosol | 3.6.1.5 | WP_020615453.1 | -
GTPHs: GTP amine hydrolysis (spontaneous) | GTP + H+ + H2O -> Ammonium + XTP | cytosol | - | none (spontaneous) | -
NTPP11: Nucleoside triphosphate pyrophosphorylase (xtp) | H2O + XTP -> H+ + Diphosphate + Xanthosine 5'-phosphate | cytosol | 3.6.1.66 | WP_020615910.1 | -
GUACYC: Guanylate cyclase | GTP -> 3',5'-Cyclic GMP + Diphosphate | cytosol | 4.6.1.2 | WP_020620936.1 | -
PDE4: 3',5'-cyclic-nucleotide phosphodiesterase | 3',5'-Cyclic GMP + H2O -> GMP + H+ | cytosol | 3.1.4.35 | WP_020618212.1 | -
LDGUNPD: Linear diguanylate phosphodiesterase | H2O + 5-Phosphoguanylyl(3->5)guanosine -> 2 GMP + H+ | cytosol | - | - | -
NDPK1: Nucleoside-diphosphate kinase (ATP:GDP) | ATP + GDP <-> ADP + GTP | cytosol | 2.7.4.6 | WP_020616677.1 | -
NDPK2: Nucleoside-diphosphate kinase (ATP:UDP) | ATP + UDP <-> ADP + UTP | cytosol | 2.7.4.6 | WP_020616677.1 | -
NTPP8: Nucleoside triphosphate pyrophosphorylase (utp) | H2O + UTP -> H+ + Diphosphate + UMP | cytosol | 3.6.1.8 | WP_020620846.1 | -
RNTR4: Ribonucleoside triphosphate reductase  UTP | Reduced thioredoxin + UTP -> DUTP + H2O + Oxidized thioredoxin | cytosol | 1.17.4.2 | WP_020616070.1 | -
DUTPDP: DUTP diphosphatase | DUTP + H2O -> DUMP + H+ + Diphosphate | cytosol | 3.6.1.23 | WP_020615232.1 or WP_083937928.1 | -
NTD1: 5'-nucleotidase (dUMP) | DUMP + H2O -> Deoxyuridine + Phosphate | cytosol | 3.1.3.89 | WP_020616315.1 or WP_020617487.1 or WP_020617909.1 or WP_020617933.1 | -
TMDS: Thymidylate synthase | DUMP + 5,10-Methylenetetrahydrofolate -> 7,8-Dihydrofolate + DTMP | cytosol | 2.1.1.45 | WP_020616283.1 | -
DTMPK: DTMP kinase | ATP + DTMP <-> ADP + DTDP | cytosol | 2.7.4.9 | WP_020620804.1 | -
NDPK4: Nucleoside-diphosphate kinase (ATP:dTDP) | ATP + DTDP <-> ADP + DTTP | cytosol | 2.7.4.6 | WP_020616677.1 | -
NTPP7: Nucleoside triphosphate pyrophosphorylase (dttp) | DTTP + H2O -> DTMP + H+ + Diphosphate | cytosol | 3.6.1.19 | WP_020620846.1 or WP_083937928.1 | -
NTD5: 5'-nucleotidase (dTMP) | DTMP + H2O -> Phosphate + Thymidine | cytosol | 3.1.3.89 | WP_020616315.1 or WP_020617487.1 or WP_020617909.1 or WP_020617933.1 | -
URIDK2r: Uridylate kinase (dUMP) | ATP + DUMP <-> ADP + DUDP | cytosol | 2.7.4.9 | WP_020615253.1 or WP_020616702.1 or WP_020620804.1 | -
NDPK6: Nucleoside-diphosphate kinase (ATP:dUDP) | ATP + DUDP <-> ADP + DUTP | cytosol | 2.7.4.6 | WP_020616677.1 | -
NNATr: Nicotinate-nucleotide adenylyltransferase | ATP + H+ + Nicotinate D-ribonucleotide <-> Deamino-NAD+ + Diphosphate | cytosol | 2.7.7.18 | WP_020615679.1 | -
NTD4: 5'-nucleotidase (CMP) | CMP + H2O -> Cytidine + Phosphate | cytosol | 3.1.3.91 | WP_020617909.1 | -
CYTD: Cytidine deaminase | Cytidine + H+ + H2O -> Ammonium + Uridine | cytosol | 3.5.4.5 | WP_020615514.1 or WP_020615629.1 | -
NTD7: 5'-nucleotidase (AMP) | AMP + H2O -> Adenosine + Phosphate | cytosol | 3.1.3.5 | WP_020617909.1 | -
ADA: Adenosine deaminase | Adenosine + H+ + H2O -> Inosine + Ammonium | cytosol | 3.5.4.4 | WP_020619561.1 | -
NTP3: Nucleoside-triphosphatase (GTP) | GTP + H2O -> GDP + H+ + Phosphate | cytosol | 3.6.5.6 | WP_020615359.1 | -
NTPP2: Nucleoside triphosphate pyrophosphorylase (gtp) | GTP + H2O -> GMP + H+ + Diphosphate | cytosol | 3.6.1.8 | WP_020614840.1 or WP_020615499.1 or WP_020620846.1 | -
NTPP6: Nucleoside triphosphate pyrophosphorylase (atp) | ATP + H2O -> AMP + H+ + Diphosphate | cytosol | 3.6.1.8 | WP_020620846.1 | -
RNDR1: Ribonucleoside-diphosphate reductase (ADP) | ADP + Reduced thioredoxin -> DADP + H2O + Oxidized thioredoxin | cytosol | 1.17.4.1 | WP_020616861.1 or WP_020616917.1 or (WP_020617607.1 and WP_020617608.1) | -
DADK: Deoxyadenylate kinase | ATP + DAMP <-> ADP + DADP | cytosol | 2.7.4.3 | WP_020620157.1 or WP_083937938.1 | -
NDPK8: Nucleoside-diphosphate kinase (ATP:dADP) | ATP + DADP <-> ADP + DATP | cytosol | 2.7.4.6 | WP_020616677.1 | -
DATPHs: DATP amine hydrolysis (spontaneous) | DATP + H+ + H2O -> DITP + Ammonium | cytosol | - | none (spontaneous) | -
NTPP10: Nucleoside triphosphate pyrophosphorylase (ditp) | DITP + H2O -> DIMP + H+ + Diphosphate | cytosol | 3.6.1.66 | WP_020615910.1 or WP_020620846.1 | -
NTD12: 5'-nucleotidase (dIMP) | DIMP + H2O -> Deoxyinosine + Phosphate | cytosol | - | WP_020617487.1 | -
NTPP5: Nucleoside triphosphate pyrophosphorylase (datp) | DATP + H2O -> DAMP + H+ + Diphosphate | cytosol | 3.6.1.19 | WP_020616390.1 or WP_020620846.1 | -
NTD6: 5'-nucleotidase (dAMP) | DAMP + H2O -> Deoxyadenosine + Phosphate | cytosol | 3.1.3.89 | WP_020617487.1 or WP_020617909.1 | -
DADA: Deoxyadenosine deaminase | Deoxyadenosine + H+ + H2O -> Deoxyinosine + Ammonium | cytosol | 3.5.4.4 | WP_020619561.1 | -
RNDR2: Ribonucleoside-diphosphate reductase (GDP) | GDP + Reduced thioredoxin -> DGDP + H2O + Oxidized thioredoxin | cytosol | 1.17.4.1 | WP_020616861.1 or WP_020616917.1 or (WP_020617607.1 and WP_020617608.1) | -
DGK1: Deoxyguanylate kinase (dGMP:ATP) | ATP + DGMP <-> ADP + DGDP | cytosol | 2.7.4.8 | WP_020615369.1 | -
NDPK5: Nucleoside-diphosphate kinase (ATP:dGDP) | ATP + DGDP <-> ADP + DGTP | cytosol | 2.7.4.6 | WP_020616677.1 | -
NTPP1: Nucleoside triphosphate pyrophosphorylase (dgtp) | DGTP + H2O -> DGMP + H+ + Diphosphate | cytosol | 3.6.1.19 | WP_020614840.1 or WP_020615499.1 or WP_020620846.1 | -
NTD8: 5'-nucleotidase (dGMP) | DGMP + H2O -> Deoxyguanosine + Phosphate | cytosol | 3.1.3.89 | WP_020617487.1 or WP_020617909.1 | -
NTPTP1: Nucleoside triphosphate tripolyhydrolase | DGTP + H2O -> Deoxyguanosine + Inorganic triphosphate | cytosol | 3.1.5.1 | WP_020619943.1 | -
RNDR4: Ribonucleoside-diphosphate reductase (UDP) | Reduced thioredoxin + UDP -> DUDP + H2O + Oxidized thioredoxin | cytosol | 1.17.4.1 | WP_020616861.1 or WP_020616917.1 or (WP_020617607.1 and WP_020617608.1) | -
RNTR1: Ribonucleoside triphosphate reductase  ATP | ATP + Reduced thioredoxin -> DATP + H2O + Oxidized thioredoxin | cytosol | 1.17.4.2 | WP_020616070.1 | -
RNTR2: Ribonucleoside triphosphate reductase  GTP | GTP + Reduced thioredoxin -> DGTP + H2O + Oxidized thioredoxin | cytosol | 1.17.4.2 | WP_020616070.1 | -

Genes: WP_020617911.1, WP_020620778.1, WP_020619561.1, WP_020620157.1, WP_020616913.1, WP_020620936.1, WP_020615837.1, WP_020617977.1, WP_020618202.1, WP_020619161.1, WP_020615514.1, WP_020615629.1, WP_020616702.1, WP_083937938.1, WP_020615369.1, WP_020615162.1, WP_020615175.1, WP_020615391.1, WP_020615985.1, WP_020616718.1, WP_020617000.1, WP_020617263.1, WP_020617612.1, WP_020618576.1, WP_026297522.1, WP_040716072.1, WP_020620804.1, WP_020616746.1, WP_020616748.1, WP_020615232.1, WP_083937928.1, WP_020615453.1, WP_020620858.1, WP_020614909.1, WP_020614910.1, WP_020614911.1, WP_020618715.1, WP_020618716.1, WP_020618722.1, WP_020620328.1, WP_020616677.1, WP_020615679.1, WP_020616315.1, WP_020617487.1, WP_020617909.1, WP_020617933.1, WP_020615359.1, WP_020614840.1, WP_020615499.1, WP_020620846.1, WP_020615910.1, WP_020614828.1, WP_020620491.1, WP_020616390.1, WP_020619943.1, WP_020618212.1, WP_083938194.1, WP_020617450.1, WP_020620823.1, WP_020616121.1, WP_020616861.1, WP_020616917.1, WP_020617607.1, WP_020617608.1, WP_020616070.1, WP_020616283.1, WP_020615253.1, WP_020615557.1, WP_020619472.1, WP_020620500.1, WP_020616873.1